One subsystem of 360115.5 (emmamglass/PATHGENN), a genome-scale metabolic model of Coxiella burnetii RSA 331: 14 reactions and 11 genes.
The model file names no subsystems; reactions are grouped by the subsystem or pathway that their identifiers have in BiGG, VMH, KEGG or MetaCyc, so a group may be only a fragment of its pathway.
Gene identifiers with a prefix, such as ean:Eab7_1776, appear to be sequence matches in KEGG and can belong to other species.

1. 10-Formyltetrahydrofolate:L-methionyl-tRNA N-formyltransferase, EC 2.1.2.9
   10-Formyltetrahydrofolate + L-Methionyl-tRNA <-> N-Formylmethionyl-tRNA + H+ + Tetrahydrofolate  (cytosol)
   Genes: ean:Eab7_1776 or cbu:CBU_1997 or eat:EAT1b_2867

2. 5,6,7,8-Tetrahydrofolate:Nadp+ Oxidoreductase, EC 1.5.1.3
   2 NADPH + Folate + 2 H+ <-> 2 NADP + Tetrahydrofolate  (cytosol)
   Genes: this:HZT40_08735 or cbu:CBU_1993

3. 5,6,7,8-tetrahydrofolate:NADP+ oxidoreductase, EC 1.5.1.3
   NADP + Tetrahydrofolate <-> NADPH + H+ + Dihydrofolate  (cytosol)
   Genes: this:HZT40_08735 or cbu:CBU_1993

4. Dihydrofolate:NAD+ oxidoreductase, EC 1.5.1.3
   Dihydrofolate + NAD <-> NADH + H+ + Folate  (cytosol)
   Genes: this:HZT40_08735 or cbu:CBU_1993

5. 5,6,7,8-Tetrahydrofolate:NAD+ oxidoreductase, EC 1.5.1.3
   2 NAD + Tetrahydrofolate <-> 2 NADH + 2 H+ + Folate  (cytosol)
   Genes: this:HZT40_08735 or cbu:CBU_1993

6. Dihydrofolate:NADP+ oxidoreductase, EC 1.5.1.3
   NADP + Dihydrofolate <-> NADPH + H+ + Folate  (cytosol)
   Genes: this:HZT40_08735 or cbu:CBU_1993

7. 5,6,7,8-Tetrahydrofolate:NAD+ oxidoreductase, EC 1.5.1.3
   NADH + H+ + Dihydrofolate <-> NAD + Tetrahydrofolate  (cytosol)
   Genes: this:HZT40_08735 or cbu:CBU_1993

8. N2-Formyl-N1-(5-phospho-D-ribosyl)glycinamide formyltransferase, EC 2.1.2.2
   2 H+ + Tetrahydrofolate + N-Formyl-GAR <-> H2O + 5-10-Methenyltetrahydrofolate + GAR  (cytosol)
   Genes: cbs:COXBURSA331_A1929

9. Methenyltetrahydrofolate Cyclohydrolase, EC 3.5.4.9
   H+ + 10-Formyltetrahydrofolate <-> H2O + 5-10-Methenyltetrahydrofolate  (cytosol)
   Genes: cbu:CBU_0312

10. Methylenetetrahydrofolate Dehydrogenase (Nadp+), EC 1.5.1.5
   NADPH + 5-10-Methenyltetrahydrofolate <-> NADP + 5-10-Methylenetetrahydrofolate  (cytosol)
   Genes: cbu:CBU_0312

11. 5-Methyltetrahydrofolate:Nad+ Oxidoreductase, EC 1.5.1.20
   NADH + H+ + 5-10-Methylenetetrahydrofolate <-> 5-Methyltetrahydrofolate + NAD  (cytosol)
   Genes: cbu:CBU_2047

12. 5,10-methylenetetrahydrofolate reductase (FADH)-(NADP), EC 1.5.1.20
   NADPH + H+ + 5-10-Methylenetetrahydrofolate <-> NADP + 5-Methyltetrahydrofolate  (cytosol)
   Genes: cbu:CBU_2047

13. 5-Formyltetrahydrofolate Cyclo-Ligase, EC 6.3.3.2
   5-Formyltetrahydrofolate + ATP -> 5-10-Methenyltetrahydrofolate + ADP + Phosphate  (cytosol)
   Genes: cbs:COXBURSA331_A0129

14. RXN-6321, EC 2.1.2.10
   H+ + 5-Formyltetrahydrofolate -> H2O + 5-10-Methenyltetrahydrofolate  (cytosol)
   Genes: nmv:NITMOv2_0944 or cbs:COXBURSA331_A1904

Genes: this:HZT40_08735, cbu:CBU_1993, ean:Eab7_1776, cbu:CBU_1997, eat:EAT1b_2867, cbs:COXBURSA331_A0129, nmv:NITMOv2_0944, cbs:COXBURSA331_A1904, cbs:COXBURSA331_A1929, cbu:CBU_2047, cbu:CBU_0312

Subsystem: One carbon pool by folate